Vitamin B6 metabolism - Bacillus sp. KH172YL63
KEGG pathway back00750
Organism: Bacillus sp. KH172YL63 (Prokaryotes > Bacteria > Bacilli > Bacillus)
Projected from a reference pathway through KEGG orthologs, so not all of it need apply to this organism.
Only part of this genome's gene assignments is listed here.
Class: Metabolism > Metabolism of cofactors and vitamins

[Reactions]
D-Ribose 5-phosphate + D-Glyceraldehyde 3-phosphate + L-Glutamine => Pyridoxal phosphate. D-Ribose 5-phosphate + D-Glyceraldehyde 3-phosphate + L-Glutamine <=> Pyridoxal phosphate + L-Glutamate + 3 H2O + Orthophosphate (R10089, EC 4.3.3.6). Catalysed by pyridoxal 5'-phosphate synthase pdxS subunit: pdxS (KH172YL63_00130).
